Lactobacillus delbrueckii subsp. bulgaricus strain Vib44 (Tjmoutinho/Lactobacillus): Sphingolipid metabolism
Organism: Lactobacillus delbrueckii subsp. bulgaricus
3 reactions and 2 genes.
The model file names no subsystems; reactions are grouped by the subsystem or pathway that their identifiers have in BiGG, VMH, KEGG or MetaCyc, so a group may be only a fragment of its pathway.

- H2O + LacCer <=> Galactose + Glucocerebroside in the cytosol. beta-D-Galactosyl-1,4-beta-D-glucosylceramide galactohydrolase (EC 3.2.1.23), encoded by 1585_._11_._peg_._844.
- H2O + LacCer <=> beta D-Galactose + Glucocerebroside in the cytosol. beta-D-Galactosyl-1,4-beta-D-glucosylceramide galactohydrolase (EC 3.2.1.23), encoded by 1585_._11_._peg_._844.
- H2O + Sphingomyelin <=> H+ + Ceramide + Phosphocholine in the cytosol. Sphingomyelin cholinephosphohydrolase (EC 3.1.4.12), encoded by 1585_._11_._peg_._1223.